Pathway: Fatty acid biosynthesis - Pseudoalteromonas sp. Bsw20308
KEGG pathway pbw00061
Organism: Pseudoalteromonas sp. Bsw20308 (Prokaryotes > Bacteria > other Gammaproteobacteria > Pseudoalteromonas)
The steps and any description are KEGG's general ones. This genome's genes are matched to them by orthology.
Class: Metabolism > Lipid metabolism

Fatty acid biosynthesis, elongation (module M00083, complete in this genome)
Step 1: Acetyl-[acyl-carrier protein] + Malonyl-[acyl-carrier protein] => Acetoacetyl-[acp]. Acetyl-[acyl-carrier protein] + Malonyl-[acyl-carrier protein] <=> Acetoacetyl-[acp] + CO2 + Acyl-carrier protein (R04355, EC 2.3.1.179, 2.3.1.41). Catalysed by 3-oxoacyl-[acyl-carrier-protein] synthase I: D172_019365, D172_005715; 3-oxoacyl-[acyl-carrier-protein] synthase II: D172_019380, D172_007050.
Step 2: Acetoacetyl-[acp] <=> (3R)-3-Hydroxybutanoyl-[acyl-carrier protein]. (3R)-3-Hydroxybutanoyl-[acyl-carrier protein] + NADP+ <=> Acetoacetyl-[acp] + NADPH + H+ (R04533, EC 1.1.1.100). Catalysed by 3-oxoacyl-[acyl-carrier protein] reductase: fabG (D172_008990), fabG (D172_019375), fabG (D172_007040).
Step 3: (3R)-3-Hydroxybutanoyl-[acyl-carrier protein] <=> But-2-enoyl-[acyl-carrier protein]. (3R)-3-Hydroxybutanoyl-[acyl-carrier protein] <=> But-2-enoyl-[acyl-carrier protein] + H2O (R04428, EC 4.2.1.59). Catalysed by 3-hydroxyacyl-[acyl-carrier protein] dehydratase / trans-2-decenoyl-[acyl-carrier protein] isomerase: D172_008845; 3-hydroxyacyl-[acyl-carrier-protein] dehydratase: D172_012620.
Step 4: But-2-enoyl-[acyl-carrier protein] <=> Butyryl-[acp]. Butyryl-[acp] + NAD+ <=> But-2-enoyl-[acyl-carrier protein] + NADH + H+ (R04429, EC 1.3.1.9). Catalysed by enoyl-[acyl-carrier protein] reductase / trans-2-enoyl-CoA reductase (NAD+): D172_004900.
Step 5: Butyryl-[acp] + Malonyl-[acyl-carrier protein] => 3-Oxohexanoyl-[acp]. Butyryl-[acp] + Malonyl-[acyl-carrier protein] <=> 3-Oxohexanoyl-[acp] + CO2 + Acyl-carrier protein (R04952, EC 2.3.1.179, 2.3.1.41). Catalysed by 3-oxoacyl-[acyl-carrier-protein] synthase I: D172_019365, D172_005715; 3-oxoacyl-[acyl-carrier-protein] synthase II: D172_019380, D172_007050.
Step 6: 3-Oxohexanoyl-[acp] <=> (3R)-3-Hydroxyhexanoyl-[acyl-carrier protein]. (3R)-3-Hydroxyhexanoyl-[acyl-carrier protein] + NADP+ <=> 3-Oxohexanoyl-[acp] + NADPH + H+ (R04953, EC 1.1.1.100). Catalysed by 3-oxoacyl-[acyl-carrier protein] reductase: fabG.
Step 7: (3R)-3-Hydroxyhexanoyl-[acyl-carrier protein] <=> trans-Hex-2-enoyl-[acp]. (3R)-3-Hydroxyhexanoyl-[acyl-carrier protein] <=> trans-Hex-2-enoyl-[acp] + H2O (R04954, EC 4.2.1.59). Catalysed by 3-hydroxyacyl-[acyl-carrier protein] dehydratase / trans-2-decenoyl-[acyl-carrier protein] isomerase: D172_008845; 3-hydroxyacyl-[acyl-carrier-protein] dehydratase: D172_012620.
Step 8: trans-Hex-2-enoyl-[acp] <=> Hexanoyl-[acp]. Hexanoyl-[acp] + NAD+ <=> trans-Hex-2-enoyl-[acp] + NADH + H+ (R04955, EC 1.3.1.9). Catalysed by enoyl-[acyl-carrier protein] reductase / trans-2-enoyl-CoA reductase (NAD+): D172_004900.
Step 9: Hexanoyl-[acp] + Malonyl-[acyl-carrier protein] => 3-Oxooctanoyl-[acp]. Hexanoyl-[acp] + Malonyl-[acyl-carrier protein] <=> 3-Oxooctanoyl-[acp] + CO2 + Acyl-carrier protein (R04957, EC 2.3.1.179, 2.3.1.41). Catalysed by 3-oxoacyl-[acyl-carrier-protein] synthase I: D172_019365, D172_005715; 3-oxoacyl-[acyl-carrier-protein] synthase II: D172_019380, D172_007050.
Step 10: 3-Oxooctanoyl-[acp] <=> (3R)-3-Hydroxyoctanoyl-[acyl-carrier protein]. (3R)-3-Hydroxyoctanoyl-[acyl-carrier protein] + NADP+ <=> 3-Oxooctanoyl-[acp] + NADPH + H+ (R04536, EC 1.1.1.100). Catalysed by 3-oxoacyl-[acyl-carrier protein] reductase: fabG.
Step 11: (3R)-3-Hydroxyoctanoyl-[acyl-carrier protein] <=> trans-Oct-2-enoyl-[acp]. (3R)-3-Hydroxyoctanoyl-[acyl-carrier protein] <=> trans-Oct-2-enoyl-[acp] + H2O (R04537, EC 4.2.1.59). Catalysed by 3-hydroxyacyl-[acyl-carrier protein] dehydratase / trans-2-decenoyl-[acyl-carrier protein] isomerase: D172_008845; 3-hydroxyacyl-[acyl-carrier-protein] dehydratase: D172_012620.
Step 12: trans-Oct-2-enoyl-[acp] <=> Octanoyl-[acp]. Octanoyl-[acp] + NAD+ <=> trans-Oct-2-enoyl-[acp] + NADH + H+ (R04958, EC 1.3.1.9). Catalysed by enoyl-[acyl-carrier protein] reductase / trans-2-enoyl-CoA reductase (NAD+): D172_004900.
Step 13: Octanoyl-[acp] + Malonyl-[acyl-carrier protein] => 3-Oxodecanoyl-[acp]. Octanoyl-[acp] + Malonyl-[acyl-carrier protein] <=> 3-Oxodecanoyl-[acp] + CO2 + Acyl-carrier protein (R04960, EC 2.3.1.179, 2.3.1.41). Catalysed by 3-oxoacyl-[acyl-carrier-protein] synthase I: D172_019365, D172_005715; 3-oxoacyl-[acyl-carrier-protein] synthase II: D172_019380, D172_007050.
Step 14: 3-Oxodecanoyl-[acp] <=> (3R)-3-Hydroxydecanoyl-[acyl-carrier protein]. (3R)-3-Hydroxydecanoyl-[acyl-carrier protein] + NADP+ <=> 3-Oxodecanoyl-[acp] + NADPH (R04534, EC 1.1.1.100). Catalysed by 3-oxoacyl-[acyl-carrier protein] reductase: fabG.
Step 15: (3R)-3-Hydroxydecanoyl-[acyl-carrier protein] <=> trans-Dec-2-enoyl-[acp]. (3R)-3-Hydroxydecanoyl-[acyl-carrier protein] <=> trans-Dec-2-enoyl-[acp] + H2O (R04535, EC 4.2.1.59). Catalysed by 3-hydroxyacyl-[acyl-carrier protein] dehydratase / trans-2-decenoyl-[acyl-carrier protein] isomerase: D172_008845; 3-hydroxyacyl-[acyl-carrier-protein] dehydratase: D172_012620.
Step 16: trans-Dec-2-enoyl-[acp] <=> Decanoyl-[acp]. Decanoyl-[acp] + NAD+ <=> trans-Dec-2-enoyl-[acp] + NADH + H+ (R04961, EC 1.3.1.9). Catalysed by enoyl-[acyl-carrier protein] reductase / trans-2-enoyl-CoA reductase (NAD+): D172_004900.
Step 17: Decanoyl-[acp] + Malonyl-[acyl-carrier protein] => 3-Oxododecanoyl-[acp]. Decanoyl-[acp] + Malonyl-[acyl-carrier protein] <=> 3-Oxododecanoyl-[acp] + CO2 + Acyl-carrier protein (R04963, EC 2.3.1.179, 2.3.1.41). Catalysed by 3-oxoacyl-[acyl-carrier-protein] synthase I: D172_019365, D172_005715; 3-oxoacyl-[acyl-carrier-protein] synthase II: D172_019380, D172_007050.
Step 18: 3-Oxododecanoyl-[acp] <=> (3R)-3-Hydroxydodecanoyl-[acyl-carrier protein]. (3R)-3-Hydroxydodecanoyl-[acyl-carrier protein] + NADP+ <=> 3-Oxododecanoyl-[acp] + NADPH + H+ (R04964, EC 1.1.1.100). Catalysed by 3-oxoacyl-[acyl-carrier protein] reductase: fabG.
Step 19: (3R)-3-Hydroxydodecanoyl-[acyl-carrier protein] <=> trans-Dodec-2-enoyl-[acp]. (3R)-3-Hydroxydodecanoyl-[acyl-carrier protein] <=> trans-Dodec-2-enoyl-[acp] + H2O (R04965, EC 4.2.1.59). Catalysed by 3-hydroxyacyl-[acyl-carrier protein] dehydratase / trans-2-decenoyl-[acyl-carrier protein] isomerase: D172_008845; 3-hydroxyacyl-[acyl-carrier-protein] dehydratase: D172_012620.
Step 20: trans-Dodec-2-enoyl-[acp] <=> Dodecanoyl-[acyl-carrier protein]. Dodecanoyl-[acyl-carrier protein] + NAD+ <=> trans-Dodec-2-enoyl-[acp] + NADH + H+ (R04724, EC 1.3.1.9). Catalysed by enoyl-[acyl-carrier protein] reductase / trans-2-enoyl-CoA reductase (NAD+): D172_004900.
Step 21: Dodecanoyl-[acyl-carrier protein] + Malonyl-[acyl-carrier protein] => 3-Oxotetradecanoyl-[acp]. Dodecanoyl-[acyl-carrier protein] + Malonyl-[acyl-carrier protein] <=> 3-Oxotetradecanoyl-[acp] + CO2 + Acyl-carrier protein (R04726, EC 2.3.1.179, 2.3.1.41). Catalysed by 3-oxoacyl-[acyl-carrier-protein] synthase I: D172_019365, D172_005715; 3-oxoacyl-[acyl-carrier-protein] synthase II: D172_019380, D172_007050.
Step 22: 3-Oxotetradecanoyl-[acp] <=> (3R)-3-Hydroxytetradecanoyl-[acyl-carrier protein]. (3R)-3-Hydroxytetradecanoyl-[acyl-carrier protein] + NADP+ <=> 3-Oxotetradecanoyl-[acp] + NADPH + H+ (R04566, EC 1.1.1.100). Catalysed by 3-oxoacyl-[acyl-carrier protein] reductase: fabG.
Step 23: (3R)-3-Hydroxytetradecanoyl-[acyl-carrier protein] <=> trans-Tetradec-2-enoyl-[acp]. (3R)-3-Hydroxytetradecanoyl-[acyl-carrier protein] <=> trans-Tetradec-2-enoyl-[acp] + H2O (R04568, EC 4.2.1.59). Catalysed by 3-hydroxyacyl-[acyl-carrier protein] dehydratase / trans-2-decenoyl-[acyl-carrier protein] isomerase: D172_008845; 3-hydroxyacyl-[acyl-carrier-protein] dehydratase: D172_012620.
Step 24: trans-Tetradec-2-enoyl-[acp] <=> Tetradecanoyl-[acp]. Tetradecanoyl-[acp] + NAD+ <=> trans-Tetradec-2-enoyl-[acp] + NADH + H+ (R04966, EC 1.3.1.9). Catalysed by enoyl-[acyl-carrier protein] reductase / trans-2-enoyl-CoA reductase (NAD+): D172_004900.
Step 25: Tetradecanoyl-[acp] + Malonyl-[acyl-carrier protein] => 3-Oxohexadecanoyl-[acp]. Tetradecanoyl-[acp] + Malonyl-[acyl-carrier protein] <=> 3-Oxohexadecanoyl-[acp] + CO2 + Acyl-carrier protein (R04968, EC 2.3.1.179, 2.3.1.41). Catalysed by 3-oxoacyl-[acyl-carrier-protein] synthase I: D172_019365, D172_005715; 3-oxoacyl-[acyl-carrier-protein] synthase II: D172_019380, D172_007050.
Step 26: 3-Oxohexadecanoyl-[acp] <=> (3R)-3-Hydroxypalmitoyl-[acyl-carrier protein]. (3R)-3-Hydroxypalmitoyl-[acyl-carrier protein] + NADP+ <=> 3-Oxohexadecanoyl-[acp] + NADPH + H+ (R04543, EC 1.1.1.100). Catalysed by 3-oxoacyl-[acyl-carrier protein] reductase: fabG.
Step 27: (3R)-3-Hydroxypalmitoyl-[acyl-carrier protein] <=> trans-Hexadec-2-enoyl-[acp]. (3R)-3-Hydroxypalmitoyl-[acyl-carrier protein] <=> trans-Hexadec-2-enoyl-[acp] + H2O (R04544, EC 4.2.1.59). Catalysed by 3-hydroxyacyl-[acyl-carrier protein] dehydratase / trans-2-decenoyl-[acyl-carrier protein] isomerase: D172_008845; 3-hydroxyacyl-[acyl-carrier-protein] dehydratase: D172_012620.
Step 28: trans-Hexadec-2-enoyl-[acp] <=> Hexadecanoyl-[acp]. Hexadecanoyl-[acp] + NAD+ <=> trans-Hexadec-2-enoyl-[acp] + NADH + H+ (R04969, EC 1.3.1.9). Catalysed by enoyl-[acyl-carrier protein] reductase / trans-2-enoyl-CoA reductase (NAD+): D172_004900.

Fatty acid biosynthesis, initiation (module M00082, complete in this genome)
Step 1: Acetyl-CoA <=> Malonyl-CoA. ATP + Acetyl-CoA + HCO3- <=> ADP + Orthophosphate + Malonyl-CoA (R00742, EC 6.4.1.2). Catalysed by acetyl-CoA carboxylase, biotin carboxylase subunit: D172_001705; acetyl-CoA carboxylase carboxyl transferase subunit alpha: D172_012565; acetyl-CoA carboxylase carboxyl transferase subunit beta: D172_012890; acetyl-CoA carboxylase biotin carboxyl carrier protein: D172_001700.
Step 2: Malonyl-CoA => Malonyl-[acyl-carrier protein]. Malonyl-CoA + Acyl-carrier protein <=> CoA + Malonyl-[acyl-carrier protein] (R01626, EC 2.3.1.39). Catalysed by [acyl-carrier-protein] S-malonyltransferase: D172_007035.
Step 3: From the substrate of step 1: Acetyl-CoA => Acetyl-[acyl-carrier protein]. Reaction R01624. No gene is listed for this step.
Step 4: Acetyl-[acyl-carrier protein] + Malonyl-[acyl-carrier protein] => Acetoacetyl-[acp]. Reaction R04355 (D172_019365, D172_005715, D172_019380, D172_007050), as in step 1 of module M00083.
  Alternative to steps 3-4: Acetyl-CoA + Malonyl-[acyl-carrier protein] => Acetoacetyl-[acp]. Acetyl-CoA + Malonyl-[acyl-carrier protein] <=> Acetoacetyl-[acp] + CoA + CO2 (R10707, EC 2.3.1.180). Catalysed by 3-oxoacyl-[acyl-carrier-protein] synthase III: D172_018760; acetoacetyl-[acyl-carrier protein] synthase: D172_009665.

Further reactions
  Hexadecanoic acid => Palmitoyl-CoA. ATP + Hexadecanoic acid + CoA <=> AMP + Palmitoyl-CoA + Diphosphate (R01280, EC 6.2.1.3). Catalysed by long-chain-fatty-acid---CoA ligase: D172_019850, D172_020645.
  Acyl-[acyl-carrier protein] + Malonyl-[acyl-carrier protein] => 3-Oxoacyl-[acyl-carrier protein]. Acyl-[acyl-carrier protein] + Malonyl-[acyl-carrier protein] <=> 3-Oxoacyl-[acyl-carrier protein] + CO2 + Acyl-carrier protein (R02768, EC 2.3.1.179, 2.3.1.41). Catalysed by 3-oxoacyl-[acyl-carrier-protein] synthase I: D172_019365, D172_005715; 3-oxoacyl-[acyl-carrier-protein] synthase II: D172_019380, D172_007050.
  3-Oxoacyl-[acyl-carrier protein] <=> (3R)-3-Hydroxyacyl-[acyl-carrier protein]. (3R)-3-Hydroxyacyl-[acyl-carrier protein] + NADP+ <=> 3-Oxoacyl-[acyl-carrier protein] + NADPH + H+ (R02767, EC 1.1.1.100). Catalysed by 3-oxoacyl-[acyl-carrier protein] reductase: fabG.
  (3R)-3-Hydroxyacyl-[acyl-carrier protein] <=> trans-2,3-Dehydroacyl-[acyl-carrier protein]. (3R)-3-Hydroxyacyl-[acyl-carrier protein] <=> trans-2,3-Dehydroacyl-[acyl-carrier protein] + H2O (R10208, EC 4.2.1.59). Catalysed by 3-hydroxyacyl-[acyl-carrier protein] dehydratase / trans-2-decenoyl-[acyl-carrier protein] isomerase: D172_008845; 3-hydroxyacyl-[acyl-carrier-protein] dehydratase: D172_012620.
  trans-2,3-Dehydroacyl-[acyl-carrier protein] <=> Acyl-[acyl-carrier protein]. Acyl-[acyl-carrier protein] + NAD+ <=> trans-2,3-Dehydroacyl-[acyl-carrier protein] + NADH + H+ (R01403, EC 1.3.1.9). Catalysed by enoyl-[acyl-carrier protein] reductase / trans-2-enoyl-CoA reductase (NAD+): D172_004900.
  Hexadecanoyl-[acp] + Malonyl-[acyl-carrier protein] => 3-Oxostearoyl-[acp]. Hexadecanoyl-[acp] + Malonyl-[acyl-carrier protein] <=> 3-Oxostearoyl-[acp] + Acyl-carrier protein + CO2 (R07762, EC 2.3.1.179, 2.3.1.41). Catalysed by 3-oxoacyl-[acyl-carrier-protein] synthase I: D172_019365, D172_005715; 3-oxoacyl-[acyl-carrier-protein] synthase II: D172_019380, D172_007050.
  3-Oxostearoyl-[acp] <=> (3R)-3-Hydroxyoctadecanoyl-[acyl-carrier protein]. 3-Oxostearoyl-[acp] + NADPH + H+ <=> (3R)-3-Hydroxyoctadecanoyl-[acyl-carrier protein] + NADP+ (R07763, EC 1.1.1.100). Catalysed by 3-oxoacyl-[acyl-carrier protein] reductase: fabG.
  (3R)-3-Hydroxyoctadecanoyl-[acyl-carrier protein] <=> (2E)-Octadecenoyl-[acp]. (3R)-3-Hydroxyoctadecanoyl-[acyl-carrier protein] <=> (2E)-Octadecenoyl-[acp] + H2O (R07764, EC 2.3.1.-, 4.2.1.-). Catalysed by 3-hydroxyacyl-[acyl-carrier-protein] dehydratase: D172_012620.
  trans-Dec-2-enoyl-[acp] <=> cis-Dec-3-enoyl-[acp] (R07639, EC 5.3.3.14). Catalysed by 3-hydroxyacyl-[acyl-carrier protein] dehydratase / trans-2-decenoyl-[acyl-carrier protein] isomerase: D172_008845.
  Long-chain fatty acid => Long-chain acyl-CoA. ATP + Long-chain fatty acid + CoA <=> AMP + Diphosphate + Long-chain acyl-CoA (R00390, EC 6.2.1.3). Catalysed by long-chain-fatty-acid---CoA ligase: D172_019850, D172_020645.

Other genes on the map
  D172_019300: acyl carrier protein [K02078]
  D172_019305: acyl carrier protein [K02078]
  D172_007045: acyl carrier protein [K02078]

Modules complete in this genome
  beta-Oxidation, acyl-CoA synthesis (M00086)
  Fatty acid biosynthesis, initiation (M00082)
  Fatty acid biosynthesis, elongation (M00083)
